One subsystem of Lactobacillus johnsonii strain An197 (Tjmoutinho/Lactobacillus), a genome-scale metabolic model of Lactobacillus johnsonii: 18 reactions and 24 genes.
The model file names no subsystems; reactions are grouped by the subsystem or pathway that their identifiers have in BiGG, VMH, KEGG or MetaCyc, so a group may be only a fragment of its pathway.

reaction | equation | compartment | EC | gene rule | PMID
ATP:oxaloacetate carboxy-lyase (transphosphorylating;phosphoenolpyruvate-forming) | ATP + Oxaloacetate -> ADP + CO2 + Phosphoenolpyruvate | cytosol | 4.1.1.49 | 33959_._305_._peg_._1000 | -
ITP:oxaloacetate carboxy-lyase (adding ITP; phosphoenolpyruvate-forming) | Oxaloacetate + ITP <-> CO2 + Phosphoenolpyruvate + IDP | cytosol | 4.1.1.32 | 33959_._305_._peg_._252 | -
ATP:pyruvate 2-O-phosphotransferase | ATP + Pyruvate <-> ADP + Phosphoenolpyruvate + H+ | cytosol | 2.7.1.40 | 33959_._305_._peg_._677 | -
2-phospho-D-glycerate hydro-lyase (phosphoenolpyruvate-forming) | 2-Phospho-D-glycerate <-> H2O + Phosphoenolpyruvate | cytosol | 4.2.1.11 | 33959_._305_._peg_._1740 or 33959_._305_._peg_._225 | -
Salicin 6-phosphate glucohydrolase | H2O + Salicin-6P -> beta-D-Glucose 6-phosphate + Saligenin | cytosol | 3.2.1.86 | (33959_._305_._peg_._1556 or 33959_._305_._peg_._1562 or 33959_._305_._peg_._1567 or 33959_._305_._peg_._361 or 33959_._305_._peg_._815) or (33959_._305_._peg_._1556 or 33959_._305_._peg_._1562 or 33959_._305_._peg_._1567 or 33959_._305_._peg_._361 or 33959_._305_._peg_._815) | -
beta-D-Glucose 6-phosphate ketol-isomerase | beta-D-Glucose 6-phosphate <-> D-fructose-6-phosphate | cytosol | 5.3.1.9 | 33959_._305_._peg_._274 | -
alpha-D-Glucose 6-phosphate ketol-isomerase | D-glucose-6-phosphate <-> beta-D-Glucose 6-phosphate | cytosol | 5.1.3.15, 5.3.1.9 | 33959_._305_._peg_._274 | -
D-Glyceraldehyde-3-phosphate:NAD+ oxidoreductase(phosphorylating) | NAD + Phosphate + Glyceraldehyde3-phosphate <-> NADH + H+ + 1,3-Bisphospho-D-glycerate | cytosol | 1.2.1.12, 1.2.1.59 | 33959_._305_._peg_._222 | -
ATP:3-phospho-D-glycerate 1-phosphotransferase | ATP + 3-Phosphoglycerate <-> ADP + 1,3-Bisphospho-D-glycerate | cytosol | 2.7.2.3 | 33959_._305_._peg_._223 | -
GTP:oxaloacetate carboxy-lyase (adding GTP;phosphoenolpyruvate-forming) | Oxaloacetate + GTP -> CO2 + GDP + Phosphoenolpyruvate | cytosol | 4.1.1.32 | 33959_._305_._peg_._252 | -
(S)-Lactate:NAD+ oxidoreductase | NAD + L-Lactate <-> NADH + Pyruvate + H+ | cytosol | 1.1.1.27 | (33959_._305_._peg_._1207 or 33959_._305_._peg_._1477 or 33959_._305_._peg_._1725 or 33959_._305_._peg_._30) or (33959_._305_._peg_._1207 or 33959_._305_._peg_._1477 or 33959_._305_._peg_._1725 or 33959_._305_._peg_._30) | -
pyruvate:thiamin diphosphate acetaldehydetransferase (decarboxylating) | Pyruvate + TPP + H+ -> CO2 + 2-Hydroxyethyl-ThPP | cytosol | 1.2.4.1, 2.2.1.6, 4.1.1.1 | 33959_._305_._peg_._1784 | -
D-glyceraldehyde-3-phosphate aldose-ketose-isomerase | Glyceraldehyde3-phosphate <-> Glycerone-phosphate | cytosol | 5.3.1.1 | 33959_._305_._peg_._224 | -
Arbutin 6-phosphate glucohydrolase | H2O + Arbutin-6P -> Quinol + beta-D-Glucose 6-phosphate | cytosol | 3.2.1.86 | (33959_._305_._peg_._1556 or 33959_._305_._peg_._1562 or 33959_._305_._peg_._1567 or 33959_._305_._peg_._361 or 33959_._305_._peg_._815) or (33959_._305_._peg_._1556 or 33959_._305_._peg_._1562 or 33959_._305_._peg_._1567 or 33959_._305_._peg_._361 or 33959_._305_._peg_._815) | -
2-Phospho-D-glycerate 2,3-phosphomutase | 2-Phospho-D-glycerate <-> 3-Phosphoglycerate | cytosol | 5.4.2.1, 5.4.2.11, 5.4.2.12 | 33959_._305_._peg_._1259 or 33959_._305_._peg_._1414 | -
Ethanol:NAD+ oxidoreductase | NAD + Ethanol <-> NADH + H+ + Acetaldehyde | cytosol | 1.1.1.1, 1.1.1.71 | 33959_._305_._peg_._2 or 33959_._305_._peg_._2 | -
alpha-D-Glucose 1-phosphate 1,6-phosphomutase | Glucose-1-phosphate <-> D-glucose-6-phosphate | cytosol | 5.4.2.2, 5.4.2.5 | 33959_._305_._peg_._1535 | -
D-glucose 1-epimerase | D-Glucose <-> beta-D-Glucose | cytosol | 5.1.3.3 | 33959_._305_._peg_._209 | -

Subsystem: Glycolysis / Gluconeogenesis